Citrate cycle (TCA cycle) in Yarrowia lipolytica CLIB122
Subsystem of Genome-scale model of Yarrowia lipolytica (Halion1/dFBA-Y.lipo), a genome-scale metabolic model of Yarrowia lipolytica CLIB122. It holds 17 reactions and 23 genes.

reaction | equation | compartment | EC | gene rule | PMID
302: citrate to cis-aconitate(3-) | citrate_C6H8O7 <-> H2O_H2O + cis-aconitate_C6H6O6 | mitochondrion | 4.2.1.4 | YALI0D09361g or YALI0E14949g | -
451: fumarase | H2O_H2O + fumarate_C4H4O4 <-> (S)-malate_C4H6O5 | mitochondrion | 4.2.1.2 | YALI0C06776g | -
1008: spontaneous cis-aconitate(3-) to trans-aconitate | cis-aconitate_C6H6O6 <-> trans-aconitate | mitochondrion | 5.3.3.7 | - | -
303: citrate to cis-aconitate(3-), cytoplasmic | citrate_C6H8O7 <-> H2O_H2O + cis-aconitate_C6H6O6 | cytoplasm | 4.2.1.4 | YALI0D09361g | -
452: fumarase, cytoplasmic | H2O_H2O + fumarate_C4H4O4 <-> (S)-malate_C4H6O5 | cytoplasm | 4.2.1.2 | YALI0C06776g | -
1009: spontaneous cis-aconitate(3-) to trans-aconitate | cis-aconitate_C6H6O6 <-> trans-aconitate | cytoplasm | 5.3.3.7 | - | -
658: isocitrate dehydrogenase (NAD+) | NAD_C21H27N7O14P2 + isocitrate_C6H8O7 -> H+_p+1 + NADH_C21H29N7O14P2 + carbon dioxide_CO2 + 2-oxoglutarate_C5H6O5 | mitochondrion | 1.1.1.41 | YALI0E05137g and YALI0D06303g | -
832: oxoglutarate dehydrogenase (lipoamide) | H+_p+1 + 2-oxoglutarate_C5H6O5 + lipoamide_C8H15NOS2 -> carbon dioxide_CO2 + S(8)-succinyldihydrolipoamide_C12H21NO4S2 | mitochondrion | 1.2.4.2 | YALI0E33517g and YALI0E16929g and YALI0D20768g | -
2131: isocitrate dehydrogenase | NADP(+)_C21H28N7O17P3 + isocitrate_C6H8O7 <-> carbon dioxide_CO2 + NADPH_C21H30N7O17P3 + 2-oxoglutarate_C5H6O5 | mitochondrion | 1.1.1.42 | YALI0F04095g | -
831: oxoglutarate dehydrogenase (dihydrolipoamide S-succinyltransferase) | coenzyme A_C21H36N7O16P3S + S(8)-succinyldihydrolipoamide_C12H21NO4S2 -> succinyl-CoA_C25H40N7O19P3S + dihydrolipoamide_C8H17NOS2 | mitochondrion | 2.3.1.61 | YALI0E33517g and YALI0E16929g and YALI0D20768g | -
1022: succinate-CoA ligase (ADP-forming) | phosphate_H3O4P + succinyl-CoA_C25H40N7O19P3S + ADP_C10H15N5O10P2 -> ATP_C10H16N5O13P3 + coenzyme A_C21H36N7O16P3S + succinate_C4H6O4 | mitochondrion | 6.2.1.5 | YALI0D04741g and YALI0E24013g | -
961: pyruvate dehydrogenase | pyruvate_C3H4O3 + NAD_C21H27N7O14P2 + coenzyme A_C21H36N7O16P3S -> H+_p+1 + NADH_C21H29N7O14P2 + carbon dioxide_CO2 + acetyl-CoA_C23H38N7O17P3S | mitochondrion | 1.2.4.1 | YALI0E27005g and YALI0F20702g and YALI0D20768g and YALI0B09845g and YALI0D23683g | -
1021: succinate dehydrogenase (ubiquinone-6) | ubiquinone-6_C39H58O4 + succinate_C4H6O4 <-> ubiquinol-6_C39H60O4 + fumarate_C4H4O4 | mitochondrion | 1.3.5.1 | YALI0A14784g and YALI0D11374g and YALI0E29667g and YALI0D23397g | -
659: isocitrate dehydrogenase (NADP) | NADP(+)_C21H28N7O17P3 + isocitrate_C6H8O7 -> NADPH_C21H30N7O17P3 + 2-oxoglutarate_C5H6O5 + carbon dioxide_CO2 | cytoplasm | 1.1.1.42 | YALI0F04095g | -
661: isocitrate dehydrogenase (NADP+), peroxisomal | isocitrate_C6H8O7 + NADP(+)_C21H28N7O17P3 -> 2-oxoglutarate_C5H6O5 + carbon dioxide_CO2 + NADPH_C21H30N7O17P3 | peroxisome | 1.1.1.42 | YALI0F04095g | -
958: pyruvate carboxylase | pyruvate_C3H4O3 + ATP_C10H16N5O13P3 + bicarbonate_CHO3 -> H+_p+1 + phosphate_H3O4P + ADP_C10H15N5O10P2 + oxaloacetate_C4H4O5 | cytoplasm | 6.4.1.1 | YALI0C24101g or YALI0E07271g | -
iNL2008: ATP-citrate lyase | coenzyme A_C21H36N7O16P3S + ATP_C10H16N5O13P3 + citrate_C6H8O7 -> phosphate_H3O4P + acetyl-CoA_C23H38N7O17P3S + ADP_C10H15N5O10P2 + oxaloacetate_C4H4O5 | cytoplasm | 2.3.3.8 | YALI0E34793g and YALI0D24431g | -